Lysine degradation in Odoribacter splanchnicus DSM 20712
Subsystem of KBase model GCF_000190535.1, a genome-scale metabolic model of Odoribacter splanchnicus DSM 20712. It holds 5 reactions and 8 genes.
The model file names no subsystems; reactions are grouped by the subsystem or pathway that their identifiers have in BiGG, VMH, KEGG or MetaCyc, so a group may be only a fragment of its pathway.

1. 6-Amino-2-oxohexanoate cyclation
   2-Oxo-6-aminocaproate → H2O + H+ + delta1-Piperideine-2-carboxylate  (cytosol)

2. L-Lysine 2,3-aminomutase, EC 5.4.3.2
   L-Lysine ⇌ L-beta-Lysine  (cytosol)
   Genes: ODOSP_RS15945 and ODOSP_RS05325

3. (3S)-3,6-Diaminohexanoate 5,6-aminomutase, EC 5.4.3.3
   L-beta-Lysine ⇌ (3S,5S)-3,5-Diaminocaproate  (cytosol)
   Genes: ODOSP_RS15965 or ODOSP_RS15960

4. Butanoyl-CoA:(acceptor) 2,3-oxidoreductase, EC 1.3.1.44, 1.3.8.1
   NADH + H+ + Crotonyl-CoA → NAD + Butyryl-CoA  (cytosol)
   Genes: ODOSP_RS10305 and ODOSP_RS15975

5. Butanoyl-CoA:acetoacetate CoA-transferase, EC 2.8.3.9
   Butyryl-CoA + Acetoacetate ⇌ Butyrate + Acetoacetyl-CoA  (cytosol)
   Genes: ODOSP_RS15925 or ODOSP_RS15970